Path2Models BMID000000141936: Lysine biosynthesis
Organism: Propionibacterium acnes TypeIA2 P.acn33
16 reactions and 26 genes.
The model assigns no subsystems; reactions are grouped by the KEGG pathway of their KEGG reaction, so a group may be only a fragment of its pathway. Arrows are two-way because the pipeline did not curate directions.

1. ATP:L-aspartate 4-phosphotransferase (MNXR861_i), EC 2.7.2.4
   ATP + L-aspartate(1-) ⇌ 4-phosphonato-L-aspartic acid(2-) + ADP  (intracellular)
   Genes: TIA2EST2_10420 or MetaCyc_GJX4_2076_MONOMER

2. L-Aspartate-4-semialdehyde:NADP+ oxidoreductase (phosphorylating) (MNXR832_i), EC 1.2.1.11
   H(+) + 4-phosphonato-L-aspartic acid(2-) + NADPH ⇌ L-aspartate 4-semialdehyde + NADP(+) + phosphate  (intracellular)
   Genes: TIA2EST2_01525 or MetaCyc_GJX4_299_MONOMER

3. L-Homoserine:NAD+ oxidoreductase (MNXR3044_i), EC 1.1.1.3
   H(+) + NADH(2-) + L-aspartate 4-semialdehyde ⇌ L-homoserine zwitterion + NAD(+)  (intracellular)
   Genes: TIA2EST2_06165

4. L-homoserine:NADP+ oxidoreductase (MNXR3045_i), EC 1.1.1.3
   H(+) + L-aspartate 4-semialdehyde + NADPH ⇌ L-homoserine zwitterion + NADP(+)  (intracellular)
   Genes: TIA2EST2_06165 or MetaCyc_GJX4_1224_MONOMER

5. 2,3,4,5-Tetrahydrodipicolinate:NADP+ oxidoreductase (MNXR1556_i), EC 1.3.1.26
   H(+) + NADPH + (S)-2,3-dihydrodipicolinate ⇌ (S)-2,3,4,5-tetrahydrodipicolinate(2-) + NADP(+)  (intracellular)
   Genes: TIA2EST2_07290 or TIA2EST2_11080

6. 2,3,4,5-Tetrahydrodipicolinate:NAD+ oxidoreductase (MNXR15595_i), EC 1.3.1.26
   H(+) + NADH(2-) + (S)-2,3-dihydrodipicolinate ⇌ (S)-2,3,4,5-tetrahydrodipicolinate(2-) + NAD(+)  (intracellular)
   Genes: TIA2EST2_07290 or TIA2EST2_11080

7. Succinyl-CoA:2,3,4,5-tetrahydropyridine-2,6-dicarboxylate N-succinyltransferase (MNXR5036_i), EC 2.3.1.117
   H2O + (S)-2,3,4,5-tetrahydrodipicolinate(2-) + succinyl-CoA(5-) ⇌ CoA + L-2-succinylamino-6-oxoheptanedioate(3-)  (intracellular)
   Genes: TIA2EST2_03105

8. N-Succinyl-L-2,6-diaminoheptanedioate:2-oxoglutarate amino-transferase (MNXR32377_i), EC 2.6.1.17
   L-2-succinylamino-6-oxoheptanedioate(3-) + L-glutamate ⇌ N-(3-carboxylatopropionyl)-LL-2,6-diaminopimelate(2-) + 2-oxoglutarate  (intracellular)
   Genes: MetaCyc_GJX4_613_MONOMER

9. N-Succinyl-LL-2,6-diaminoheptanedioate amidohydrolase (MNXR4792_i), EC 3.5.1.18
   succinate(2-) + (2S,6S)-2,6-diaminopimelic acid dizwitterion ⇌ N-(3-carboxylatopropionyl)-LL-2,6-diaminopimelate(2-) + H2O  (intracellular)
   Genes: TIA2EST2_03130 or MetaCyc_GJX4_620_MONOMER

10. R04336 (MNXR15641_i), EC 3.5.99.-
   H(+) + H2O + (S)-2,3,4,5-tetrahydrodipicolinate(2-) ⇌ (S)-2-amino-6-oxopimelate  (intracellular)

11. L-aspartate-4-semialdehyde hydro-lyase [adding pyruvate and cyclizing; (2S,4S)-4-hydroxy-2,3,4,5-tetrahydrodipicolinate-forming] (MNXR61396_i), EC 4.3.3.-, 4.3.3.7
   pyruvate + L-aspartate 4-semialdehyde ⇌ H(+) + H2O + (4S)-4-hydroxy-2,3,4,5-tetrahydro-(2S)-dipicolinate  (intracellular)
   Genes: TIA2EST2_03160 or TIA2EST2_09720 or MetaCyc_GJX4_626_MONOMER or MetaCyc_GJX4_1942_MONOMER

12. UDP-N-acetylmuramoyl-L-alanyl-D-glutamyl-meso-2,6-diaminoheptanedioate:D-alanyl-D-alanine ligase(ADP-forming) (MNXR5251_i), EC 6.3.2.10, 6.3.2.15
   H(+) + UDP-N-acetylmuramoyl-L-alanyl-D-glutamyl-6-carboxy-L-lysyl-D-alanyl-D-alanine + ADP + phosphate ⇌ UDP-N-acetylmuramoyl-L-alanyl-D-gamma-glutamyl-meso-2,6-diaminoheptanedioate(4-) + ATP + D-alanyl-D-alanine  (intracellular)
   Genes: TIA2EST2_03735 or MetaCyc_GJX4_737_MONOMER

13. UDP-N-acetylmuramoyl-L-alanyl-D-glutamate:(L)-meso-2,6-diaminoheptanedioate gamma-ligase (ADP-forming) (MNXR5186_i), EC 6.3.2.13
   H(+) + UDP-N-acetylmuramoyl-L-alanyl-D-gamma-glutamyl-meso-2,6-diaminoheptanedioate(4-) + ADP + phosphate ⇌ ATP + meso-2,6-diaminopimelic acid dizwitterion + UDP-N-acetylmuramoyl-L-alanyl-D-glutamate(4-)  (intracellular)
   Genes: TIA2EST2_03730 or MetaCyc_GJX4_736_MONOMER or MetaCyc_GJX4_1603_MONOMER

14. LL-2,6-Diaminoheptanedioate 2-epimerase (MNXR1432_i), EC 5.1.1.7
   (2S,6S)-2,6-diaminopimelic acid dizwitterion ⇌ meso-2,6-diaminopimelic acid dizwitterion  (intracellular)
   Genes: TIA2EST2_04980 or MetaCyc_GJX4_984_MONOMER

15. meso-2,6-diaminoheptanedioate carboxy-lyase (L-lysine-forming) (MNXR1430_i), EC 4.1.1.20
   H(+) + meso-2,6-diaminopimelic acid dizwitterion ⇌ CO(2) + L-lysinium(1+)  (intracellular)
   Genes: TIA2EST2_06170 or MetaCyc_GJX4_1225_MONOMER

16. 2-Hydroxybutane-1,2,4-tricarboxylate hydro-lyase (MNXR3441_i), EC 4.2.1.114, 4.2.1.36, 4.2.1.79
   H2O + but-1-ene-1,2,4-tricarboxylate ⇌ (2R)-homocitrate  (intracellular)
   Genes: TIA2EST2_05190

Genes: TIA2EST2_10420, MetaCyc_GJX4_2076_MONOMER, TIA2EST2_01525, MetaCyc_GJX4_299_MONOMER, TIA2EST2_06165, MetaCyc_GJX4_1224_MONOMER, TIA2EST2_03735, MetaCyc_GJX4_737_MONOMER, TIA2EST2_03160, TIA2EST2_09720, MetaCyc_GJX4_626_MONOMER, MetaCyc_GJX4_1942_MONOMER, TIA2EST2_07290, TIA2EST2_11080, TIA2EST2_03105, TIA2EST2_03130, MetaCyc_GJX4_620_MONOMER, TIA2EST2_04980, MetaCyc_GJX4_984_MONOMER, TIA2EST2_06170, MetaCyc_GJX4_1225_MONOMER, TIA2EST2_03730, MetaCyc_GJX4_736_MONOMER, MetaCyc_GJX4_1603_MONOMER, TIA2EST2_05190, MetaCyc_GJX4_613_MONOMER